Riboflavin metabolism in Acholeplasma brassicae
Subsystem of KBase model GCF_000967915.1, a genome-scale metabolic model of Acholeplasma brassicae. It holds 9 reactions and 3 genes.
The model file names no subsystems; reactions are grouped by the subsystem or pathway that their identifiers have in BiGG, VMH, KEGG or MetaCyc, so a group may be only a fragment of its pathway.

- D-Ribulose5-phosphate → Formate + H+ + 3-4-dihydroxy-2-butanone4-phosphate in the cytosol. D-ribulose 5-phosphate formate-lyase (L-3,4-dihydroxybutan-2-one 4-phosphate-forming) (EC 4.1.99.12), encoded by BN853_RS05940.
- 4--1-D-Ribitylamino-5-aminouracil + 3-4-dihydroxy-2-butanone4-phosphate → 2 H2O + Phosphate + H+ + 6-7-Dimethyl-8--1-D-ribityllumazine in the cytosol. 5-amino-6-(D-ribitylamino)uracil butanedionetransferase (EC 2.5.1.78), no gene assigned.
- H+ + 2 6-7-Dimethyl-8--1-D-ribityllumazine → Riboflavin + 4--1-D-Ribitylamino-5-aminouracil in the cytosol. 6,7-Dimethyl-8-(1-D-ribityl)lumazine:6,7-dimethyl-8-(1-D-ribityl)lumazine 2,3-butanediyltransferase (EC 2.5.1.9), no gene assigned.
- ATP + Riboflavin ⇌ ADP + FMN + H+ in the cytosol. ATP:riboflavin 5'-phosphotransferase (EC 2.7.1.26), encoded by BN853_RS04565.
- ATP + FMN → PPi + FAD in the cytosol. ATP:FMN adenylyltransferase (EC 2.7.7.2), encoded by BN853_RS04565.
- 3 H2O + GTP → PPi + Formate + 3 H+ + 2,5-Diamino-6-(5'-phosphoribosylamino)-4-pyrimidineone in the cytosol. GTP 7,8-8,9-dihydrolase (diphosphate-forming) (EC 3.5.4.25), encoded by BN853_RS05940.
- H2O + H+ + 2,5-Diamino-6-(5'-phosphoribosylamino)-4-pyrimidineone → NH3 + 5-Amino-6--5-phosphoribosylaminouracil in the cytosol. 2,5-Diamino-6-hydroxy-4-(5-phosphoribosylamino)-pyrimidine 2-aminohydrolase (EC 3.5.4.26), encoded by BN853_RS05945.
- NADP + 5-Amino-6--5-phosphoribitylaminouracil ⇌ NADPH + H+ + 5-Amino-6--5-phosphoribosylaminouracil in the cytosol. 5-amino-6-(5-phosphoribitylamino)uracil:NADP+ 1'-oxidoreductase (EC 1.1.1.193), encoded by BN853_RS05945.
- H2O + 5-Amino-6--5-phosphoribitylaminouracil → Phosphate + 4--1-D-Ribitylamino-5-aminouracil in the cytosol. pyrimidine phosphatase (EC 3.1.3.-, 3.1.3.104), no gene assigned.